211110.3 (emmamglass/PATHGENN): Amino sugar and nucleotide sugar metabolism
Organism: Streptococcus agalactiae NEM316
18 reactions and 22 genes.
The model file names no subsystems; reactions are grouped by the subsystem or pathway that their identifiers have in BiGG, VMH, KEGG or MetaCyc, so a group may be only a fragment of its pathway.
Gene identifiers with a prefix, such as fbe:FF125_09250, appear to be sequence matches in KEGG and can belong to other species.

1. chitobiose N-acetylglucosaminohydrolase, EC 3.2.1.52
   Chitobiose + H2O <-> 2 N-Acetyl-beta-D-glucosamine  (cytosol)
   Genes: fbe:FF125_09250 or rmr:Rmar_0925 or sgo:SGO_0405 or san:gbs0678 or abra:BN85314460

2. Ctp:N-Glycoloylneuraminate Cytidylyltransferase, EC 2.7.7.43
   NeuNGc + CTP -> CMP-NeuNGc + PPi + H+  (cytosol)
   Genes: san:neuA

3. UDP-N-acetylmuramate:NADP+ oxidoreductase, EC 1.1.1.158, 1.3.1.98
   UDP-MurNAc + NADP <-> UDP-N-acetylglucosamine enolpyruvate + NADPH + H+  (cytosol)
   Genes: sag:SAG1112

4. UDP-N-acetylmuramate:NADP+ oxidoreductase, EC 1.1.1.158, 1.3.1.98
   UDP-MurNAc + NAD <-> NADH + H+ + UDP-N-acetylglucosamine enolpyruvate  (cytosol)
   Genes: sag:SAG1112

5. Chitin Amidohydrolase, EC 3.5.1.41
   Chitin + H2O <-> Chitosan + Acetate + H+  (cytosol)
   Genes: btk:BT9727_1808

6. N-Acetyl-D-glucosamine-6-phosphate amidohydrolase, EC 3.5.1.25
   H2O + N-Acetyl-D-glucosamine 6-phosphate <-> Acetate + D-Glucosamine phosphate  (cytosol)
   Genes: sag:SAG0266

7. Glucosamine-Phosphate N-Acetyltransferase, EC 2.3.1.4
   D-Glucosamine phosphate + Acetyl-CoA -> N-Acetyl-D-glucosamine 6-phosphate + CoA + H+  (cytosol)
   Genes: nbv:T478_0464 or nin:NADRNF5_1641

8. N-Acetyl-D-glucosamine 6-phosphate 2-epimerase, EC 5.1.3.9
   N-Acetyl-D-glucosamine 6-phosphate <-> N-Acetylmannosamine 6-phosphate  (cytosol)
   Genes: sag:SAG0033

9. Phosphoenolpyruvate:N-Acetyl-D-Mannosamine-6-Phosphate C-(1-Carboxyvinyl)Transferase (Phosphate-Hydrolysing, 2-Carboxy-2-Oxoethyl-Forming), EC 2.5.1.56, 2.5.1.57
   N-Acetylmannosamine 6-phosphate + H2O + Phosphoenolpyruvate -> N-Acetylneuraminate 9-phosphate + Phosphate  (cytosol)
   Genes: san:neuB

10. Phosphoglucosamine Mutase, EC 5.4.2.10
   D-Glucosamine phosphate <-> D-Glucosamine1-phosphate  (cytosol)
   Genes: sag:SAG0887

11. Glucosamine-1-Phosphate N-Acetyltransferase, EC 2.3.1.157
   D-Glucosamine1-phosphate + Acetyl-CoA -> CoA + H+ + N-Acetyl-D-glucosamine1-phosphate  (cytosol)
   Genes: san:gbs1594

12. Udp-N-Acetylglucosamine Diphosphorylase, EC 2.7.7.23
   N-Acetyl-D-glucosamine1-phosphate + UTP <-> PPi + UDP-N-acetylglucosamine  (cytosol)
   Genes: san:gbs1594

13. Phosphoenolpyruvate:Udp-N-Acetyl-D-Glucosamine 1-Carboxyvinyl-Transferase, EC 2.5.1.7
   UDP-N-acetylglucosamine + Phosphoenolpyruvate -> UDP-N-acetylglucosamine enolpyruvate + Phosphate  (cytosol)
   Genes: orn:DV701_03615 or san:murA or san:gbs0861 or sox:TM7x_02965

14. UDP-N-acetyl-D-glucosamine 2-epimerase, EC 5.1.3.14
   UDP-N-acetylglucosamine <-> UDP-N-acetyl-D-mannosamine  (cytosol)
   Genes: lgz:NCTC10812_01042

15. D-Glucosamine-6-Phosphate Aminohydrolase (Ketol Isomerizing), EC 3.5.99.6
   H2O + D-Glucosamine phosphate <-> NH3 + 6-O-phosphonato-beta-D-fructofuranose  (cytosol)
   Genes: sag:SAG0799

16. CTP:N-acetylneuraminate cytidylyltransferase, EC 2.7.7.43
   5-acetamido-3,5-dideoxy-D-glycero-beta-D-galacto-non-2-ulopyranosonate + CTP -> CMP-N-acetylneuraminate + PPi + H+  (cytosol)
   Genes: san:neuA

17. N-Acetylneuraminate pyruvate-lyase (N-acetyl-D-mannosamine-forming), EC 4.1.3.3
   5-acetamido-3,5-dideoxy-D-glycero-beta-D-galacto-non-2-ulopyranosonate <-> N-Acetyl-D-mannosamine + Pyruvate  (cytosol)
   Genes: san:gbs0038

18. phosphoenolpyruvate:N-acetyl-D-mannosamine C-(1-carboxyvinyl)transferase (phosphate-hydrolysing, 2-carboxy-2-oxoethyl-forming), EC 2.5.1.56
   Phosphoenolpyruvate + H2O + N-Acetyl-D-mannosamine -> Phosphate + 5-acetamido-3,5-dideoxy-D-glycero-beta-D-galacto-non-2-ulopyranosonate  (cytosol)
   Genes: san:neuB